# Cardiolipin Biosynthesis CL(16:0/16:1(9Z)/18:0/20:3(11Z,14Z,17Z)) (SMP0223658)

Organism: Homo sapiens
Category: Metabolic

## Description
Cardiolipin (CL) is an important component of the inner mitochondrial membrane where it constitutes about 20% of the total lipid composition. It is essential for the optimal function of numerous enzymes that are involved in mitochondrial energy metabolism (Wikipedia). Cardiolipin biosynthesis occurs mainly in the mitochondria, but there also exists an alternative synthesis route for CDP-diacylglycerol that takes place in the endoplasmic reticulum. This second route may supplement this pathway. All membrane-localized enzymes are coloured dark green in the image. First, dihydroxyacetone phosphate (or glycerone phosphate) from glycolysis is used by the cytosolic enzyme glycerol-3-phosphate dehydrogenase [NAD(+)] to synthesize sn-glycerol 3-phosphate. Second, the mitochondrial outer membrane enzyme glycerol-3-phosphate acyltransferase esterifies an acyl-group to the sn-1 position of sn-glycerol 3-phosphate to form 1-acyl-sn-glycerol 3-phosphate (lysophosphatidic acid or LPA). Third, the enzyme 1-acyl-sn-glycerol-3-phosphate acyltransferase converts LPA into phosphatidic acid (PA or 1,2-diacyl-sn-glycerol 3-phosphate) by esterifying an acyl-group to the sn-2 position of the glycerol backbone. PA is then transferred to the inner mitochondrial membrane to continue cardiolipin synthesis. Fourth, magnesium-dependent phosphatidate cytidylyltransferase catalyzes the conversion of PA into CDP-diacylglycerol. Fifth, CDP-diacylglycerol--glycerol-3-phosphate 3-phosphatidyltransferase synthesizes phosphatidylglycerophosphate (PGP). Sixth, phosphatidylglycerophosphatase and protein-tyrosine phosphatase dephosphorylates PGP to form phosphatidylglycerol (PG). Last, cardiolipin synthase catalyzes the synthesis of cardiolipin by transferring a phosphatidyl group from a second CDP-diacylglycerol to PG. It requires a divalent metal cation cofactor.

## Reactions among these elements
1. Dihydroxyacetone phosphate + NADH => Glycerol 3-phosphate + NAD; catalyst: Glycerol-3-phosphate dehydrogenase [NAD(+)], cytoplasmic (GPD1)

## Proteins
Glycerol-3-phosphate dehydrogenase [NAD(+)], cytoplasmic (GPD1, P21695); 1-Acyl-sn-glycerol-3-phosphate acyltransferase epsilon (AGPAT5, Q9NUQ2); Phosphatidate cytidylyltransferase 2 (CDS2, O95674); CDP-diacylglycerol--glycerol-3-phosphate 3-phosphatidyltransferase, mitochondrial (PGS1, Q32NB8); Phosphatidylglycerophosphatase and protein-tyrosine phosphatase 1 (PTPMT1, Q8WUK0); Cardiolipin synthase (CRLS1, Q9UJA2); Glycerol-3-phosphate acyltransferase

## Genes in the diagram
GPAM

## Metabolites
CDP-DG(14:0/14:0); CDP-DG(16:0/14:0); Coenzyme A; Cytidine monophosphate; Cytidine triphosphate; Dihydroxyacetone phosphate; Glycerol 3-phosphate; Hydrogen Ion; LysoPA(16:0/0:0); NAD; NADH; Oleoyl-CoA; PA(16:0/14:0); PG(16:0/16:0); PGP(16:0/14:0); Phosphate; Pyrophosphate; Tetradecanoyl-CoA ; Water

## References
PMID 16678169, PMID 21173190, PMID 22409430, PMID 18238778, PMID 24549054, PMID 7772607, PMID 14702039, PMID 17974005